One subsystem of KBase model GCF_001687565.2, a genome-scale metabolic model of Planococcus antarcticus DSM 14505: 4 reactions and 10 genes.
The model file names no subsystems; reactions are grouped by the subsystem or pathway that their identifiers have in BiGG, VMH, KEGG or MetaCyc, so a group may be only a fragment of its pathway.

- 3-Hydroxypropanoyl-CoA ⇌ H2O + Acrylyl-CoA in the cytosol. 3-Hydroxypropionyl-CoA hydro-lyase (EC 4.2.1.116, 4.2.1.17), encoded by BBH88_RS12335 and BBH88_RS07345 and BBH88_RS05775.
- L-Aspartate + H+ → CO2 + beta-Alanine in the cytosol. L-aspartate 1-carboxy-lyase (beta-alanine-forming) (EC 4.1.1.11, 4.1.1.15), encoded by BBH88_RS11105.
- NADH + 2 H+ + beta-Alanine ⇌ H2O + NAD + 3-Aminopropanal in the cytosol. 3-aminopropanal:NAD+ oxidoreductase (EC 1.2.1.-, 1.2.1.19, 1.2.1.3), encoded by BBH88_RS16025 and BBH88_RS08185 and BBH88_RS12800 and BBH88_RS04820 and BBH88_RS09655.
- ATP + beta-Alanine + Pantoate → PPi + AMP + 2 H+ + PAN in the cytosol. (R)-Pantoate:beta-alanine ligase (AMP-forming) (EC 6.3.2.1), encoded by BBH88_RS11110.

Genes: BBH88_RS12335, BBH88_RS07345, BBH88_RS05775, BBH88_RS11105, BBH88_RS16025, BBH88_RS08185, BBH88_RS12800, BBH88_RS04820, BBH88_RS09655, BBH88_RS11110

Subsystem: beta-Alanine metabolism